One subsystem of SRR9205534.asm1 (Gibbons-Lab/2021_microbiome_course_data), a genome-scale metabolic model of an organism or community that the file does not name: 6 reactions and 4 genes.
The model file names no subsystems; reactions are grouped by the subsystem or pathway that their identifiers have in BiGG, VMH, KEGG or MetaCyc, so a group may be only a fragment of its pathway.

- H2O + NAD+ + Pentanal → 2 H+ + NADH + Pentanoate in the cytosol. Aldehyde dehydrogenase  pentanal  NAD (EC 1.2.1.19, 1.2.1.24, 1.2.1.3), no gene assigned.
- Formamide + H2O → Formate + Ammonium in the cytosol. FORAMD (EC 3.5.1.49), no gene assigned.
- 2-Inosose + ATP → ADP + Dihydroxyacetone phosphate + 2 H+ + Malonate semialdehyde in the cytosol. Inositol catabolic reactions  lumped, encoded by k141_44_293.
- Alpha L Arabinan + 3 H2O → 3 L-Arabinose in the extracellular space. Alpha N arabinofuranosidase, encoded by k141_49_21.
- Beta D glucose 6 phosphate ⇌ Beta D Glucose 1 phosphate in the cytosol. B phosphoglucomutase (EC 5.4.2.6), encoded by k141_40_19.
- FADH2 [cytosol] + 2 H+ [extracellular space] + Menaquinone 7 [cytosol] → FAD [cytosol] + 2 H+ [cytosol] + Menaquinol 7 [cytosol]. Succinate dehydrogenase, encoded by k141_55_121.

Subsystem: Carbohydrates and related molecules